Phenylpropanoid biosynthesis in Helicobacter pylori NQ4200
Subsystem of AGORA2 Helicobacter pylori NQ4200, a genome-scale metabolic model of Helicobacter pylori NQ4200, version 2.01. It holds 4 reactions and 2 genes.
Reactions are grouped by the subsystem they have in other AGORA2 strains.

1. Coniferyl aldehyde:NADP oxidoreductase (CALDHOR)
   Coniferaldehyde + Water + Nicotinamide adenine dinucleotide phosphate <=> Ferulate + 2 proton + Nicotinamide adenine dinucleotide phosphate - reduced  (cytoplasm)
   Genes: WP_000418391.1 or AYS60_RS00660

2. Coniferyl aldehyde:NAD oxidoreductase (CALDOR)
   Coniferaldehyde + Water + Nicotinamide adenine dinucleotide <=> Ferulate + 2 proton + Nicotinamide adenine dinucleotide - reduced  (cytoplasm)
   Genes: WP_000418391.1 or AYS60_RS00660

3. sinapoyl aldehyde:NADP oxidoreductase (SALDOR)
   Water + Nicotinamide adenine dinucleotide phosphate + Sinapaldehyde <=> 2 proton + Nicotinamide adenine dinucleotide phosphate - reduced + Sinapate  (cytoplasm)
   Genes: WP_000418391.1 or AYS60_RS00660

4. sinapoyl aldehyde:NAD oxidoreductase (SPLALDOR)
   Water + Nicotinamide adenine dinucleotide + Sinapaldehyde <=> 2 proton + Nicotinamide adenine dinucleotide - reduced + Sinapate  (cytoplasm)
   Genes: AYS60_RS00660 or WP_000418391.1